One subsystem of 2702.181 (emmamglass/Gardnerella_Pangenome), a genome-scale metabolic model of Gardnerella vaginalis: 14 reactions and 9 genes.
The model file names no subsystems; reactions are grouped by the subsystem or pathway that their identifiers have in BiGG, VMH, KEGG or MetaCyc, so a group may be only a fragment of its pathway.
The model names genes by KEGG entries, such as lpil:LIP_0154. These are probably homologs, not this organism's own genes.

reaction | equation | compartment | EC | gene rule | PMID
5-Formyltetrahydrofolate Cyclo-Ligase | ATP + 5-Formyltetrahydrofolate => 5-10-Methenyltetrahydrofolate + ADP + Phosphate | cytosol | 6.3.3.2 | lpil:LIP_0154 | -
N2-Formyl-N1-(5-phospho-D-ribosyl)glycinamide formyltransferase | 2 H+ + Tetrahydrofolate + N-Formyl-GAR <=> H2O + 5-10-Methenyltetrahydrofolate + GAR | cytosol | 2.1.2.2 | gva:HMPREF0424_1029 | -
Methenyltetrahydrofolate Cyclohydrolase | H+ + 10-Formyltetrahydrofolate <=> H2O + 5-10-Methenyltetrahydrofolate | cytosol | 3.5.4.9 | gva:HMPREF0424_0600 | -
Methylenetetrahydrofolate Dehydrogenase (Nadp+) | NADPH + 5-10-Methenyltetrahydrofolate <=> NADP + 5-10-Methylenetetrahydrofolate | cytosol | 1.5.1.5 | gva:HMPREF0424_0600 | -
5-Methyltetrahydrofolate:Nad+ Oxidoreductase | 5-10-Methylenetetrahydrofolate + NADH + H+ <=> 5-Methyltetrahydrofolate + NAD | cytosol | 1.5.1.20 | gva:HMPREF0424_0933 | -
5,10-methylenetetrahydrofolate reductase (FADH)-(NADP) | NADPH + H+ + 5-10-Methylenetetrahydrofolate <=> NADP + 5-Methyltetrahydrofolate | cytosol | 1.5.1.20 | gva:HMPREF0424_0933 | -
5,6,7,8-Tetrahydrofolate:Nadp+ Oxidoreductase | Folate + 2 NADPH + 2 H+ <=> 2 NADP + Tetrahydrofolate | cytosol | 1.5.1.3 | gva:HMPREF0424_0405 | -
5,6,7,8-tetrahydrofolate:NADP+ oxidoreductase | NADP + Tetrahydrofolate <=> NADPH + H+ + Dihydrofolate | cytosol | 1.5.1.3 | gva:HMPREF0424_0405 | -
Dihydrofolate:NAD+ oxidoreductase | NAD + Dihydrofolate <=> NADH + H+ + Folate | cytosol | 1.5.1.3 | gva:HMPREF0424_0405 | -
5,6,7,8-Tetrahydrofolate:NAD+ oxidoreductase | 2 NAD + Tetrahydrofolate <=> 2 NADH + 2 H+ + Folate | cytosol | 1.5.1.3 | gva:HMPREF0424_0405 | -
Dihydrofolate:NADP+ oxidoreductase | NADP + Dihydrofolate <=> NADPH + H+ + Folate | cytosol | 1.5.1.3 | gva:HMPREF0424_0405 | -
5,6,7,8-Tetrahydrofolate:NAD+ oxidoreductase | NADH + H+ + Dihydrofolate <=> NAD + Tetrahydrofolate | cytosol | 1.5.1.3 | gva:HMPREF0424_0405 | -
10-Formyltetrahydrofolate:L-methionyl-tRNA N-formyltransferase | 10-Formyltetrahydrofolate + L-Methionyl-tRNA <=> N-Formylmethionyl-tRNA + H+ + Tetrahydrofolate | cytosol | 2.1.2.9 | tmr:Tmar_0918 or gva:HMPREF0424_0899 or thep:DYI95_004580 | -
Formate--Tetrahydrofolate Ligase | Formate + ATP + Tetrahydrofolate <=> ADP + Phosphate + 10-Formyltetrahydrofolate | cytosol | 6.3.4.3 | gva:HMPREF0424_1261 | -

Subsystem: One carbon pool by folate